Pathway: Biosynthesis of secondary metabolites - Hydrogenobaculum sp. HO (part 1 of 2)
KEGG pathway hho01110
Organism: Hydrogenobaculum sp. HO (Prokaryotes > Bacteria > Aquificota > Hydrogenobaculum)
Projected from a reference pathway through KEGG orthologs, so not all of it need apply to this organism.
Class: Pathway map

Valine/isoleucine biosynthesis, pyruvate => valine / 2-oxobutanoate => isoleucine (module M00019, complete in this genome):
1) Pyruvate <=> (S)-2-Acetolactate. (S)-2-Acetolactate + CO2 <=> 2 Pyruvate (R00226, EC 2.2.1.6). Catalysed by acetolactate synthase I/II/III large subunit: HydHO_1202; acetolactate synthase I/III small subunit: HydHO_1201.
2) (S)-2-Acetolactate <=> 3-Hydroxy-3-methyl-2-oxobutanoic acid (R05071, EC 1.1.1.86). Catalysed by ketol-acid reductoisomerase: HydHO_0066.
3) 3-Hydroxy-3-methyl-2-oxobutanoic acid <=> (R)-2,3-Dihydroxy-3-methylbutanoate. (R)-2,3-Dihydroxy-3-methylbutanoate + NADP+ <=> 3-Hydroxy-3-methyl-2-oxobutanoic acid + NADPH + H+ (R04440, EC 1.1.1.86). Catalysed by ketol-acid reductoisomerase: HydHO_0066.
* Alternative to steps 2-3: (S)-2-Acetolactate => (R)-2,3-Dihydroxy-3-methylbutanoate. (R)-2,3-Dihydroxy-3-methylbutanoate + NADP+ <=> (S)-2-Acetolactate + NADPH + H+ (R04439, EC 1.1.1.86). Catalysed by ketol-acid reductoisomerase: HydHO_0066.
4) (R)-2,3-Dihydroxy-3-methylbutanoate <=> 3-Methyl-2-oxobutanoic acid. (R)-2,3-Dihydroxy-3-methylbutanoate <=> 3-Methyl-2-oxobutanoic acid + H2O (R04441, EC 4.2.1.9). Catalysed by dihydroxy-acid dehydratase: HydHO_0218.
5) 3-Methyl-2-oxobutanoic acid <=> L-Valine. L-Valine + 2-Oxoglutarate <=> 3-Methyl-2-oxobutanoic acid + L-Glutamate (R01214, EC 2.6.1.42). Catalysed by branched-chain amino acid aminotransferase: HydHO_1349.
6) New starting compound: 2-Oxobutanoate <=> (S)-2-Aceto-2-hydroxybutanoate. Pyruvate + 2-Oxobutanoate <=> (S)-2-Aceto-2-hydroxybutanoate + CO2 (R08648, EC 2.2.1.6). Catalysed by acetolactate synthase I/II/III large subunit: HydHO_1202; acetolactate synthase I/III small subunit: HydHO_1201.
7) (S)-2-Aceto-2-hydroxybutanoate <=> (R)-3-Hydroxy-3-methyl-2-oxopentanoate (R05069, EC 1.1.1.86). Catalysed by ketol-acid reductoisomerase: HydHO_0066.
8) (R)-3-Hydroxy-3-methyl-2-oxopentanoate <=> (R)-2,3-Dihydroxy-3-methylpentanoate. (R)-2,3-Dihydroxy-3-methylpentanoate + NADP+ <=> (R)-3-Hydroxy-3-methyl-2-oxopentanoate + NADPH + H+ (R05068, EC 1.1.1.86). Catalysed by ketol-acid reductoisomerase: HydHO_0066.
9) (R)-2,3-Dihydroxy-3-methylpentanoate <=> (S)-3-Methyl-2-oxopentanoic acid. (R)-2,3-Dihydroxy-3-methylpentanoate <=> (S)-3-Methyl-2-oxopentanoic acid + H2O (R05070, EC 4.2.1.9). Catalysed by dihydroxy-acid dehydratase: HydHO_0218.
10) (S)-3-Methyl-2-oxopentanoic acid <=> L-Isoleucine. L-Isoleucine + 2-Oxoglutarate <=> (S)-3-Methyl-2-oxopentanoic acid + L-Glutamate (R02199, EC 2.6.1.42). Catalysed by branched-chain amino acid aminotransferase: HydHO_1349.

Lysine biosynthesis, DAP aminotransferase pathway, aspartate => lysine (module M00527, complete in this genome):
1) L-Aspartate <=> 4-Phospho-L-aspartate. ATP + L-Aspartate <=> ADP + 4-Phospho-L-aspartate (R00480, EC 2.7.2.4). Catalysed by aspartate kinase: HydHO_0784.
2) 4-Phospho-L-aspartate <=> L-Aspartate 4-semialdehyde. L-Aspartate 4-semialdehyde + Orthophosphate + NADP+ <=> 4-Phospho-L-aspartate + NADPH + H+ (R02291, EC 1.2.1.11). Catalysed by aspartate-semialdehyde dehydrogenase: HydHO_0391.
3) L-Aspartate 4-semialdehyde <=> (2S,4S)-4-Hydroxy-2,3,4,5-tetrahydrodipicolinate. L-Aspartate 4-semialdehyde + Pyruvate <=> (2S,4S)-4-Hydroxy-2,3,4,5-tetrahydrodipicolinate + H2O (R10147, EC 4.3.3.7). Catalysed by 4-hydroxy-tetrahydrodipicolinate synthase: HydHO_0340.
4) (2S,4S)-4-Hydroxy-2,3,4,5-tetrahydrodipicolinate <=> 2,3,4,5-Tetrahydrodipicolinate. 2,3,4,5-Tetrahydrodipicolinate + NAD+ + H2O <=> (2S,4S)-4-Hydroxy-2,3,4,5-tetrahydrodipicolinate + NADH + H+ (R04198, EC 1.17.1.8). Catalysed by 4-hydroxy-tetrahydrodipicolinate reductase: HydHO_0070. Alternatively: 2,3,4,5-Tetrahydrodipicolinate + NADP+ + H2O <=> (2S,4S)-4-Hydroxy-2,3,4,5-tetrahydrodipicolinate + NADPH + H+ (R04199, EC 1.17.1.8). Catalysed by 4-hydroxy-tetrahydrodipicolinate reductase: HydHO_0070.
5) 2,3,4,5-Tetrahydrodipicolinate <=> LL-2,6-Diaminoheptanedioate. LL-2,6-Diaminoheptanedioate + 2-Oxoglutarate <=> 2,3,4,5-Tetrahydrodipicolinate + L-Glutamate + H2O (R07613, EC 2.6.1.83). Catalysed by LL-diaminopimelate aminotransferase: HydHO_0476.
6) LL-2,6-Diaminoheptanedioate <=> meso-2,6-Diaminoheptanedioate (R02735, EC 5.1.1.7). Catalysed by diaminopimelate epimerase: HydHO_1160.
7) meso-2,6-Diaminoheptanedioate <=> L-Lysine. meso-2,6-Diaminoheptanedioate <=> L-Lysine + CO2 (R00451, EC 4.1.1.20). Catalysed by diaminopimelate decarboxylase: HydHO_0511.

Tryptophan biosynthesis, chorismate => tryptophan (module M00023, complete in this genome):
1) Chorismate <=> Anthranilate. Chorismate + Ammonia <=> Anthranilate + Pyruvate + H2O (R00985, EC 4.1.3.27). Catalysed by anthranilate synthase component I: HydHO_0543; anthranilate synthase component II: HydHO_1448. Alternatively: Chorismate + L-Glutamine <=> Anthranilate + Pyruvate + L-Glutamate (R00986, EC 4.1.3.27). Catalysed by anthranilate synthase component I: HydHO_0543; anthranilate synthase component II: HydHO_1448.
2) Anthranilate <=> N-(5-Phospho-D-ribosyl)anthranilate. N-(5-Phospho-D-ribosyl)anthranilate + Diphosphate <=> Anthranilate + 5-Phospho-alpha-D-ribose 1-diphosphate (R01073, EC 2.4.2.18). Catalysed by anthranilate phosphoribosyltransferase: HydHO_0150.
3) N-(5-Phospho-D-ribosyl)anthranilate <=> 1-(2-Carboxyphenylamino)-1-deoxy-D-ribulose 5-phosphate (R03509, EC 5.3.1.24). Catalysed by phosphoribosylanthranilate isomerase: HydHO_1248.
4) 1-(2-Carboxyphenylamino)-1-deoxy-D-ribulose 5-phosphate <=> Indoleglycerol phosphate. 1-(2-Carboxyphenylamino)-1-deoxy-D-ribulose 5-phosphate <=> Indoleglycerol phosphate + CO2 + H2O (R03508, EC 4.1.1.48). Catalysed by indole-3-glycerol phosphate synthase: HydHO_1197.
5) Indoleglycerol phosphate <=> L-Tryptophan. L-Serine + Indoleglycerol phosphate <=> L-Tryptophan + D-Glyceraldehyde 3-phosphate + H2O (R02722, EC 4.2.1.20). Catalysed by tryptophan synthase alpha chain: HydHO_1239; tryptophan synthase beta chain: HydHO_0119.

Threonine biosynthesis, aspartate => homoserine => threonine (module M00018, complete in this genome):
1) L-Aspartate <=> 4-Phospho-L-aspartate. Reaction R00480 (HydHO_0784), as in step 1 of module M00527.
2) 4-Phospho-L-aspartate <=> L-Aspartate 4-semialdehyde. Reaction R02291 (HydHO_0391), as in step 2 of module M00527.
3) L-Aspartate 4-semialdehyde <=> L-Homoserine. L-Homoserine + NAD+ <=> L-Aspartate 4-semialdehyde + NADH + H+ (R01773, EC 1.1.1.3). Catalysed by homoserine dehydrogenase: HydHO_1394. Alternatively: L-Homoserine + NADP+ <=> L-Aspartate 4-semialdehyde + NADPH + H+ (R01775, EC 1.1.1.3). Catalysed by homoserine dehydrogenase: HydHO_1394.
4) L-Homoserine <=> O-Phospho-L-homoserine. ATP + L-Homoserine <=> ADP + O-Phospho-L-homoserine (R01771, EC 2.7.1.39). Catalysed by homoserine kinase: HydHO_0588.
5) O-Phospho-L-homoserine <=> L-Threonine. O-Phospho-L-homoserine + H2O <=> L-Threonine + Orthophosphate (R01466, EC 4.2.3.1). Catalysed by threonine synthase: HydHO_0324, HydHO_0615.

Leucine biosynthesis, 2-oxoisovalerate => 2-oxoisocaproate (module M00432, complete in this genome):
1) 3-Methyl-2-oxobutanoic acid + Acetyl-CoA <=> alpha-Isopropylmalate. alpha-Isopropylmalate + CoA <=> Acetyl-CoA + 3-Methyl-2-oxobutanoic acid + H2O (R01213, EC 2.3.3.13). Catalysed by 2-isopropylmalate synthase: HydHO_1183, HydHO_1203.
2) alpha-Isopropylmalate <=> (2R,3S)-3-Isopropylmalate. alpha-Isopropylmalate <=> 2-Isopropylmaleate + H2O (R03968, EC 4.2.1.33). Catalysed by 3-isopropylmalate/(R)-2-methylmalate dehydratase large subunit: HydHO_0508; 3-isopropylmalate/(R)-2-methylmalate dehydratase small subunit: HydHO_0434. Then: (2R,3S)-3-Isopropylmalate <=> 2-Isopropylmaleate + H2O (R04001, EC 4.2.1.33). Catalysed by 3-isopropylmalate/(R)-2-methylmalate dehydratase large subunit: HydHO_0508; 3-isopropylmalate/(R)-2-methylmalate dehydratase small subunit: HydHO_0434.
3) (2R,3S)-3-Isopropylmalate => 4-Methyl-2-oxopentanoate. (2R,3S)-3-Isopropylmalate + NAD+ <=> (2S)-2-Isopropyl-3-oxosuccinate + NADH + H+ (R04426, EC 1.1.1.85). Catalysed by 3-isopropylmalate dehydrogenase: HydHO_1250. Then: 4-Methyl-2-oxopentanoate + CO2 <=> (2S)-2-Isopropyl-3-oxosuccinate (R01652). Non-enzymatic.

dTDP-L-Rha biosynthesis, Glc-1P => dTDP-L-Rha (module M00793, complete in this genome):
1) D-Glucose 1-phosphate <=> dTDP-glucose. dTTP + D-Glucose 1-phosphate <=> Diphosphate + dTDP-glucose (R02328, EC 2.7.7.24). Catalysed by glucose-1-phosphate thymidylyltransferase: HydHO_1508.
2) dTDP-glucose <=> dTDP-4-oxo-6-deoxy-D-glucose. dTDP-glucose <=> dTDP-4-oxo-6-deoxy-D-glucose + H2O (R06513, EC 4.2.1.46). Catalysed by dTDP-glucose 4,6-dehydratase: HydHO_1506.
3) dTDP-4-oxo-6-deoxy-D-glucose <=> dTDP-4-dehydro-beta-L-rhamnose (R06514, EC 5.1.3.13). Catalysed by dTDP-4-dehydrorhamnose 3,5-epimerase: HydHO_1507.
4) dTDP-4-dehydro-beta-L-rhamnose <=> dTDP-L-rhamnose. dTDP-L-rhamnose + NADP+ <=> dTDP-4-dehydro-beta-L-rhamnose + NADPH + H+ (R02777, EC 1.1.1.133). Catalysed by dTDP-4-dehydrorhamnose reductase: HydHO_1505.

Histidine biosynthesis, PRPP => histidine (module M00026, partly present):
1) 5-Phospho-alpha-D-ribose 1-diphosphate <=> 1-(5-Phospho-D-ribosyl)-ATP. 1-(5-Phospho-D-ribosyl)-ATP + Diphosphate <=> ATP + 5-Phospho-alpha-D-ribose 1-diphosphate (R01071, EC 2.4.2.17). Catalysed by ATP phosphoribosyltransferase: HydHO_0621; ATP phosphoribosyltransferase regulatory subunit: HydHO_0429.
2) 1-(5-Phospho-D-ribosyl)-ATP <=> Phosphoribosyl-AMP. 1-(5-Phospho-D-ribosyl)-ATP + H2O <=> Phosphoribosyl-AMP + Diphosphate (R04035, EC 3.6.1.31). Catalysed by phosphoribosyl-AMP cyclohydrolase / phosphoribosyl-ATP pyrophosphohydrolase: HydHO_0860.
3) Phosphoribosyl-AMP <=> 5-(5-Phospho-D-ribosylaminoformimino)-1-(5-phosphoribosyl)-imidazole-4-carboxamide. Phosphoribosyl-AMP + H2O <=> 5-(5-Phospho-D-ribosylaminoformimino)-1-(5-phosphoribosyl)-imidazole-4-carboxamide (R04037, EC 3.5.4.19). Catalysed by phosphoribosyl-AMP cyclohydrolase / phosphoribosyl-ATP pyrophosphohydrolase: HydHO_0860.
4) 5-(5-Phospho-D-ribosylaminoformimino)-1-(5-phosphoribosyl)-imidazole-4-carboxamide <=> N-(5'-Phospho-D-1'-ribulosylformimino)-5-amino-1-(5''-phospho-D-ribosyl)-4-imidazolecarboxamide (R04640, EC 5.3.1.16). Catalysed by phosphoribosylformimino-5-aminoimidazole carboxamide ribotide isomerase: HydHO_0795.
5) N-(5'-Phospho-D-1'-ribulosylformimino)-5-amino-1-(5''-phospho-D-ribosyl)-4-imidazolecarboxamide <=> D-erythro-1-(Imidazol-4-yl)glycerol 3-phosphate. N-(5'-Phospho-D-1'-ribulosylformimino)-5-amino-1-(5''-phospho-D-ribosyl)-4-imidazolecarboxamide + L-Glutamine <=> D-erythro-1-(Imidazol-4-yl)glycerol 3-phosphate + 1-(5'-Phosphoribosyl)-5-amino-4-imidazolecarboxamide + L-Glutamate (R04558, EC 4.3.2.10). Catalysed by imidazole glycerol-phosphate synthase subunit HisF: HydHO_0438; imidazole glycerol-phosphate synthase subunit HisH: HydHO_1366.
6) D-erythro-1-(Imidazol-4-yl)glycerol 3-phosphate <=> 3-(Imidazol-4-yl)-2-oxopropyl phosphate. D-erythro-1-(Imidazol-4-yl)glycerol 3-phosphate <=> 3-(Imidazol-4-yl)-2-oxopropyl phosphate + H2O (R03457, EC 4.2.1.19). Catalysed by imidazoleglycerol-phosphate dehydratase: HydHO_0356.
7) 3-(Imidazol-4-yl)-2-oxopropyl phosphate <=> L-Histidinol phosphate. L-Histidinol phosphate + 2-Oxoglutarate <=> 3-(Imidazol-4-yl)-2-oxopropyl phosphate + L-Glutamate (R03243, EC 2.6.1.9). Catalysed by histidinol-phosphate aminotransferase: HydHO_1089.
8) L-Histidinol phosphate <=> L-Histidinol. Reaction R03013. No gene is listed for this step.
9) L-Histidinol <=> L-Histidinal. L-Histidinol + NAD+ <=> L-Histidinal + NADH + H+ (R03012, EC 1.1.1.23). Catalysed by histidinol dehydrogenase: HydHO_0887.
10) L-Histidinal <=> L-Histidine. L-Histidinal + H2O + NAD+ <=> L-Histidine + NADH + H+ (R01163, EC 1.1.1.23). Catalysed by histidinol dehydrogenase: HydHO_0887.

Heme biosynthesis, plants and bacteria, glutamate => heme (module M00121, partly present):
1) L-Glutamate <=> L-Glutamyl-tRNA(Glu). Reaction R05578. No gene is listed for this step.
2) L-Glutamyl-tRNA(Glu) <=> (S)-4-Amino-5-oxopentanoate. L-Glutamyl-tRNA(Glu) + NADPH + H+ <=> (S)-4-Amino-5-oxopentanoate + tRNA(Glu) + NADP+ (R04109, EC 1.2.1.70). Catalysed by glutamyl-tRNA reductase: HydHO_0689.
3) (S)-4-Amino-5-oxopentanoate <=> 5-Aminolevulinate. 5-Aminolevulinate <=> (S)-4-Amino-5-oxopentanoate (R02272, EC 5.4.3.8). Catalysed by glutamate-1-semialdehyde 2,1-aminomutase: HydHO_0796.
4) 5-Aminolevulinate <=> Porphobilinogen. 2 5-Aminolevulinate <=> Porphobilinogen + 2 H2O (R00036, EC 4.2.1.24). Catalysed by porphobilinogen synthase: HydHO_0533.
5) Porphobilinogen <=> Hydroxymethylbilane. 4 Porphobilinogen + H2O <=> Hydroxymethylbilane + 4 Ammonia (R00084, EC 2.5.1.61). Catalysed by hydroxymethylbilane synthase: HydHO_1226.
6) Hydroxymethylbilane <=> Uroporphyrinogen III. Hydroxymethylbilane <=> Uroporphyrinogen III + H2O (R03165, EC 4.2.1.75). Catalysed by uroporphyrinogen-III synthase: HydHO_0629.
7) Uroporphyrinogen III <=> Coproporphyrinogen III. Uroporphyrinogen III <=> Coproporphyrinogen III + 4 CO2 (R03197, EC 4.1.1.37). Catalysed by uroporphyrinogen decarboxylase: HydHO_1199.
8) Coproporphyrinogen III <=> Protoporphyrinogen IX. Coproporphyrinogen III + 2 S-Adenosyl-L-methionine <=> Protoporphyrinogen IX + 2 CO2 + 2 L-Methionine + 2 5'-Deoxyadenosine (R06895, EC 1.3.98.3). Catalysed by oxygen-independent coproporphyrinogen III oxidase: HydHO_0872.
9) Protoporphyrinogen IX => Protoporphyrin. Protoporphyrinogen IX + 3 Oxygen <=> Protoporphyrin + 3 Hydrogen peroxide (R03222, EC 1.3.3.4). Catalysed by protoporphyrinogen/coproporphyrinogen III oxidase: HydHO_1138. Alternatively: Protoporphyrinogen IX + 3 Acceptor <=> Protoporphyrin + 3 Reduced acceptor (R12605, EC 1.3.99.-). Catalysed by protoporphyrinogen IX oxidase: HydHO_0394.
10) Protoporphyrin <=> Heme. Protoporphyrin + Fe2+ <=> Heme + 2 H+ (R00310, EC 4.98.1.1). Catalysed by protoporphyrin/coproporphyrin ferrochelatase: HydHO_1473.

Riboflavin biosynthesis, plants and bacteria, GTP => riboflavin/FMN/FAD (module M00125, partly present):
1) GTP <=> 2,5-Diamino-6-(5-phospho-D-ribosylamino)pyrimidin-4(3H)-one. GTP + 4 H2O <=> Formate + 2,5-Diamino-6-(5-phospho-D-ribosylamino)pyrimidin-4(3H)-one + 2 Orthophosphate (R00425, EC 3.5.4.25). Catalysed by 3,4-dihydroxy 2-butanone 4-phosphate synthase / GTP cyclohydrolase II: HydHO_1324.
2) 2,5-Diamino-6-(5-phospho-D-ribosylamino)pyrimidin-4(3H)-one <=> 5-Amino-6-(5'-phosphoribosylamino)uracil. 2,5-Diamino-6-(5-phospho-D-ribosylamino)pyrimidin-4(3H)-one + H2O <=> 5-Amino-6-(5'-phosphoribosylamino)uracil + Ammonia (R03459, EC 3.5.4.26). Catalysed by diaminohydroxyphosphoribosylaminopyrimidine deaminase / 5-amino-6-(5-phosphoribosylamino)uracil reductase: HydHO_0494.
3) 5-Amino-6-(5'-phosphoribosylamino)uracil <=> 5-Amino-6-(5'-phospho-D-ribitylamino)uracil. 5-Amino-6-(5'-phospho-D-ribitylamino)uracil + NADP+ <=> 5-Amino-6-(5'-phosphoribosylamino)uracil + NADPH + H+ (R03458, EC 1.1.1.193). Catalysed by diaminohydroxyphosphoribosylaminopyrimidine deaminase / 5-amino-6-(5-phosphoribosylamino)uracil reductase: HydHO_0494.
4) 5-Amino-6-(5'-phospho-D-ribitylamino)uracil <=> 5-Amino-6-(1-D-ribitylamino)uracil. Reaction R07280. No gene is listed for this step.
5) New starting compound: D-Ribulose 5-phosphate <=> L-3,4-Dihydroxybutan-2-one 4-phosphate. D-Ribulose 5-phosphate <=> L-3,4-Dihydroxybutan-2-one 4-phosphate + Formate (R07281, EC 4.1.99.12). Catalysed by 3,4-dihydroxy 2-butanone 4-phosphate synthase / GTP cyclohydrolase II: HydHO_1324.
6) 5-Amino-6-(1-D-ribitylamino)uracil + L-3,4-Dihydroxybutan-2-one 4-phosphate <=> 6,7-Dimethyl-8-(D-ribityl)lumazine. 5-Amino-6-(1-D-ribitylamino)uracil + L-3,4-Dihydroxybutan-2-one 4-phosphate <=> 6,7-Dimethyl-8-(D-ribityl)lumazine + 2 H2O + Orthophosphate (R04457, EC 2.5.1.78). Catalysed by 6,7-dimethyl-8-ribityllumazine synthase: HydHO_0538.
7) 6,7-Dimethyl-8-(D-ribityl)lumazine <=> Riboflavin. 2 6,7-Dimethyl-8-(D-ribityl)lumazine <=> Riboflavin + 5-Amino-6-(1-D-ribitylamino)uracil (R00066, EC 2.5.1.9). Catalysed by riboflavin synthase: HydHO_0844.
8) Riboflavin <=> FMN. ATP + Riboflavin <=> ADP + FMN (R00549, EC 2.7.1.26). Catalysed by riboflavin kinase / FMN adenylyltransferase: HydHO_1262.
9) FMN <=> FAD. ATP + FMN <=> Diphosphate + FAD (R00161, EC 2.7.7.2). Catalysed by riboflavin kinase / FMN adenylyltransferase: HydHO_1262.

C5 isoprenoid biosynthesis, non-mevalonate pathway (module M00096, partly present):
1) D-Glyceraldehyde 3-phosphate + Pyruvate <=> 1-Deoxy-D-xylulose 5-phosphate. Pyruvate + D-Glyceraldehyde 3-phosphate <=> 1-Deoxy-D-xylulose 5-phosphate + CO2 (R05636, EC 2.2.1.7). Catalysed by 1-deoxy-D-xylulose-5-phosphate synthase: HydHO_1056.
2) 1-Deoxy-D-xylulose 5-phosphate <=> 2-C-Methyl-D-erythritol 4-phosphate. 2-C-Methyl-D-erythritol 4-phosphate + NADP+ <=> 1-Deoxy-D-xylulose 5-phosphate + NADPH + H+ (R05688, EC 1.1.1.267). Catalysed by 1-deoxy-D-xylulose-5-phosphate reductoisomerase: HydHO_0096.
3) 2-C-Methyl-D-erythritol 4-phosphate <=> 4-(Cytidine 5'-diphospho)-2-C-methyl-D-erythritol. 2-C-Methyl-D-erythritol 4-phosphate + CTP <=> 4-(Cytidine 5'-diphospho)-2-C-methyl-D-erythritol + Diphosphate (R05633, EC 2.7.7.60). Catalysed by 2-C-methyl-D-erythritol 4-phosphate cytidylyltransferase: HydHO_1276.
4) 4-(Cytidine 5'-diphospho)-2-C-methyl-D-erythritol <=> 2-Phospho-4-(cytidine 5'-diphospho)-2-C-methyl-D-erythritol. 4-(Cytidine 5'-diphospho)-2-C-methyl-D-erythritol + ATP <=> 2-Phospho-4-(cytidine 5'-diphospho)-2-C-methyl-D-erythritol + ADP (R05634, EC 2.7.1.148). Catalysed by 4-diphosphocytidyl-2-C-methyl-D-erythritol kinase: HydHO_1395.
5) 2-Phospho-4-(cytidine 5'-diphospho)-2-C-methyl-D-erythritol <=> 2-C-Methyl-D-erythritol 2,4-cyclodiphosphate. 2-Phospho-4-(cytidine 5'-diphospho)-2-C-methyl-D-erythritol <=> 2-C-Methyl-D-erythritol 2,4-cyclodiphosphate + CMP (R05637, EC 4.6.1.12). Catalysed by 2-C-methyl-D-erythritol 2,4-cyclodiphosphate synthase: HydHO_1156.
6) 2-C-Methyl-D-erythritol 2,4-cyclodiphosphate <=> 1-Hydroxy-2-methyl-2-butenyl 4-diphosphate. 2-C-Methyl-D-erythritol 2,4-cyclodiphosphate + 2 Reduced ferredoxin <=> 1-Hydroxy-2-methyl-2-butenyl 4-diphosphate + H2O + 2 Oxidized ferredoxin (R08689, EC 1.17.7.1). Catalysed by (E)-4-hydroxy-3-methylbut-2-enyl-diphosphate synthase: HydHO_1218. Alternatively: 1-Hydroxy-2-methyl-2-butenyl 4-diphosphate + H2O + Oxidized flavodoxin <=> 2-C-Methyl-D-erythritol 2,4-cyclodiphosphate + Reduced flavodoxin (R10859, EC 1.17.7.3). Catalysed by (E)-4-hydroxy-3-methylbut-2-enyl-diphosphate synthase: HydHO_1218.
7) 1-Hydroxy-2-methyl-2-butenyl 4-diphosphate <=> Isopentenyl diphosphate. 1-Hydroxy-2-methyl-2-butenyl 4-diphosphate + 2 Reduced ferredoxin + 2 H+ <=> Isopentenyl diphosphate + 2 Oxidized ferredoxin + H2O (R05884, EC 1.17.7.4). Catalysed by 4-hydroxy-3-methylbut-2-en-1-yl diphosphate reductase: HydHO_1043.
8) Isopentenyl diphosphate <=> Dimethylallyl diphosphate. Reaction R01123. No gene is listed for this step.

Shikimate pathway, phosphoenolpyruvate + erythrose-4P => chorismate (module M00022, partly present):
1) Phosphoenolpyruvate + D-Erythrose 4-phosphate <=> 2-Dehydro-3-deoxy-D-arabino-heptonate 7-phosphate. Reaction R01826. No gene is listed for this step.
2) 2-Dehydro-3-deoxy-D-arabino-heptonate 7-phosphate <=> 3-Dehydroquinate. Reaction R03083. No gene is listed for this step.
3) 3-Dehydroquinate <=> 3-Dehydroshikimate. 3-Dehydroquinate <=> 3-Dehydroshikimate + H2O (R03084, EC 4.2.1.10). Catalysed by 3-dehydroquinate dehydratase I: HydHO_0221.
4) 3-Dehydroshikimate <=> Shikimate. Shikimate + NADP+ <=> 3-Dehydroshikimate + NADPH + H+ (R02413, EC 1.1.1.25). Catalysed by shikimate dehydrogenase: HydHO_1184.
5) Shikimate <=> Shikimate 3-phosphate. ATP + Shikimate <=> ADP + Shikimate 3-phosphate (R02412, EC 2.7.1.71). Catalysed by shikimate kinase: HydHO_1034.
6) Shikimate 3-phosphate <=> 5-O-(1-Carboxyvinyl)-3-phosphoshikimate. Phosphoenolpyruvate + Shikimate 3-phosphate <=> Orthophosphate + 5-O-(1-Carboxyvinyl)-3-phosphoshikimate (R03460, EC 2.5.1.19). Catalysed by 3-phosphoshikimate 1-carboxyvinyltransferase: HydHO_0977.
7) 5-O-(1-Carboxyvinyl)-3-phosphoshikimate <=> Chorismate. 5-O-(1-Carboxyvinyl)-3-phosphoshikimate <=> Chorismate + Orthophosphate (R01714, EC 4.2.3.5). Catalysed by chorismate synthase: HydHO_0222.

Ornithine-ammonia cycle (module M00978, partly present):
1) Ammonia <=> L-Glutamine. ATP + L-Glutamate + Ammonia <=> ADP + Orthophosphate + L-Glutamine (R00253, EC 6.3.1.2). Catalysed by glutamine synthetase: HydHO_0137.
2) L-Glutamine <=> Carbamoyl phosphate. 2 ATP + L-Glutamine + HCO3- + H2O <=> 2 ADP + Orthophosphate + L-Glutamate + Carbamoyl phosphate (R00575, EC 6.3.5.5). Catalysed by carbamoyl-phosphate synthase large subunit: HydHO_0542, HydHO_1106; carbamoyl-phosphate synthase small subunit: HydHO_0946.
3) Carbamoyl phosphate <=> L-Citrulline. Carbamoyl phosphate + L-Ornithine <=> Orthophosphate + L-Citrulline (R01398, EC 2.1.3.3). Catalysed by ornithine carbamoyltransferase: HydHO_0996.
4) L-Citrulline <=> N-(L-Arginino)succinate. ATP + L-Citrulline + L-Aspartate <=> AMP + Diphosphate + N-(L-Arginino)succinate (R01954, EC 6.3.4.5). Catalysed by argininosuccinate synthase: HydHO_0474.
5) N-(L-Arginino)succinate <=> L-Arginine. N-(L-Arginino)succinate <=> Fumarate + L-Arginine (R01086, EC 4.3.2.1). Catalysed by argininosuccinate lyase: HydHO_0163.
6) L-Arginine <=> CO2 + Ammonia. Reaction R13308. No gene is listed for this step.

Pantothenate biosynthesis, valine/L-aspartate => pantothenate (module M00119, partly present):
1) L-Valine <=> 3-Methyl-2-oxobutanoic acid. Reaction R01214 (HydHO_1349), as in step 5 of module M00019.
2) 3-Methyl-2-oxobutanoic acid <=> 2-Dehydropantoate. 5,10-Methylenetetrahydrofolate + 3-Methyl-2-oxobutanoic acid + H2O <=> Tetrahydrofolate + 2-Dehydropantoate (R01226, EC 2.1.2.11). Catalysed by 3-methyl-2-oxobutanoate hydroxymethyltransferase: HydHO_0023.
3) 2-Dehydropantoate <=> (R)-Pantoate. Reaction R02472. No gene is listed for this step.
4) New starting compound: L-Aspartate <=> beta-Alanine. L-Aspartate <=> beta-Alanine + CO2 (R00489, EC 4.1.1.11). Catalysed by aspartate 1-decarboxylase: HydHO_0771.
5) (R)-Pantoate + beta-Alanine <=> Pantothenate. ATP + (R)-Pantoate + beta-Alanine <=> AMP + Diphosphate + Pantothenate (R02473, EC 6.3.2.1). Catalysed by pantoate--beta-alanine ligase: HydHO_0825.

C10-C20 isoprenoid biosynthesis, bacteria (module M00364, partly present):
1) Dimethylallyl diphosphate + Isopentenyl diphosphate <=> Geranyl diphosphate. Dimethylallyl diphosphate + Isopentenyl diphosphate <=> Diphosphate + Geranyl diphosphate (R01658, EC 2.5.1.1). Catalysed by geranylgeranyl diphosphate synthase, type II: HydHO_1232.
2) Geranyl diphosphate + Isopentenyl diphosphate <=> trans,trans-Farnesyl diphosphate. Geranyl diphosphate + Isopentenyl diphosphate <=> Diphosphate + trans,trans-Farnesyl diphosphate (R02003, EC 2.5.1.10). Catalysed by geranylgeranyl diphosphate synthase, type II: HydHO_1232.
3) trans,trans-Farnesyl diphosphate + Isopentenyl diphosphate <=> Geranylgeranyl diphosphate. trans,trans-Farnesyl diphosphate + Isopentenyl diphosphate <=> Diphosphate + Geranylgeranyl diphosphate (R02061, EC 2.5.1.29). Catalysed by geranylgeranyl diphosphate synthase, type II: HydHO_1232.

Further reactions:
* trans-Anhydromevalonate 5-phosphate <=> Isopentenyl phosphate. trans-Anhydromevalonate 5-phosphate <=> Isopentenyl phosphate + CO2 (R12895, EC 4.1.1.126). Catalysed by flavin prenyltransferase: HydHO_1476.
* 2-Phosphoglycolate <=> Glycolate. 2-Phosphoglycolate + H2O <=> Glycolate + Orthophosphate (R01334, EC 3.1.3.18). Catalysed by phosphoglycolate phosphatase: HydHO_1350.
* Glycolate + Oxygen <=> Glyoxylate + Hydrogen peroxide (R00475, EC 1.1.3.15). Catalysed by glycolate dehydrogenase FAD-linked subunit: HydHO_0514; glycolate dehydrogenase iron-sulfur subunit: HydHO_1162.
* Glycine <=> L-Serine. 5,10-Methylenetetrahydrofolate + Glycine + H2O <=> Tetrahydrofolate + L-Serine (R00945, EC 2.1.2.1). Catalysed by glycine hydroxymethyltransferase: HydHO_0488.
* Glycine <=> Ammonia. Glycine + Tetrahydrofolate + NAD+ <=> 5,10-Methylenetetrahydrofolate + Ammonia + CO2 + NADH + H+ (R01221, EC 1.4.1.27). Catalysed by dihydrolipoyl dehydrogenase: HydHO_0328, HydHO_1229; glycine cleavage system H protein: HydHO_1068, HydHO_1071, HydHO_1346.
* Demethylmenaquinol <=> Menaquinol. Demethylmenaquinol + S-Adenosyl-L-methionine <=> Menaquinol + S-Adenosyl-L-homocysteine (R09736, EC 2.1.1.163). Catalysed by demethylmenaquinone methyltransferase / 2-methoxy-6-polyprenyl-1,4-benzoquinol methylase: HydHO_1339.
* 4-Hydroxybenzoate + all-trans-Polyprenyl diphosphate <=> 4-Hydroxy-3-polyprenylbenzoate. all-trans-Polyprenyl diphosphate + 4-Hydroxybenzoate <=> 4-Hydroxy-3-polyprenylbenzoate + Diphosphate (R05000, EC 2.5.1.39). Catalysed by 4-hydroxybenzoate polyprenyltransferase: HydHO_1033.
* 4-Hydroxy-3-polyprenylbenzoate <=> 2-Polyprenylphenol. 2-Polyprenylphenol + CO2 <=> 4-Hydroxy-3-polyprenylbenzoate (R04985, EC 4.1.1.98). Catalysed by 4-hydroxy-3-polyprenylbenzoate decarboxylase: HydHO_1260; flavin prenyltransferase: HydHO_1476.
* 2-Methoxy-6-all-trans-polyprenyl-1,4-benzoquinol <=> 5-Methoxy-2-methyl-3-(all-trans-polyprenyl)benzene-1,4-diol. S-Adenosyl-L-methionine + 2-Methoxy-6-all-trans-polyprenyl-1,4-benzoquinol <=> S-Adenosyl-L-homocysteine + 5-Methoxy-2-methyl-3-(all-trans-polyprenyl)benzene-1,4-diol (R09737, EC 2.1.1.201). Catalysed by demethylmenaquinone methyltransferase / 2-methoxy-6-polyprenyl-1,4-benzoquinol methylase: HydHO_1339.
* D-Fructose 6-phosphate <=> D-Mannose 6-phosphate. D-Mannose 6-phosphate <=> D-Fructose 6-phosphate (R00772, EC 5.3.1.8). Catalysed by glucose/mannose-6-phosphate isomerase: HydHO_0167; mannose-1-phosphate guanylyltransferase / mannose-6-phosphate isomerase: HydHO_0828.
* D-Mannose 1-phosphate <=> GDP-mannose. GTP + D-Mannose 1-phosphate <=> Diphosphate + GDP-mannose (R00885, EC 2.7.7.13). Catalysed by mannose-1-phosphate guanylyltransferase / mannose-6-phosphate isomerase: HydHO_0828.
* Anthraniloyl-CoA <=> 2-Methylquinolin-4-ol. Anthraniloyl-CoA + 2 Malonyl-CoA <=> 2-Methylquinolin-4-ol + 3 CO2 + 3 CoA (R12049, EC 2.3.1.-). Catalysed by acyl carrier protein: HydHO_0499.
* Indoleglycerol phosphate <=> Indole. Indoleglycerol phosphate <=> Indole + D-Glyceraldehyde 3-phosphate (R02340, EC 4.2.1.20). Catalysed by tryptophan synthase alpha chain: HydHO_1239; tryptophan synthase beta chain: HydHO_0119.
* L-Methionine <=> S-Adenosyl-L-methionine. Orthophosphate + Diphosphate + S-Adenosyl-L-methionine <=> ATP + L-Methionine + H2O (R00177, EC 2.5.1.6). Catalysed by S-adenosylmethionine synthetase: HydHO_0166, HydHO_0741.
* Citrate <=> cis-Aconitate. Citrate <=> cis-Aconitate + H2O (R01325, EC 4.2.1.3). Catalysed by aconitate hydratase: HydHO_0598.
* cis-Aconitate <=> Isocitrate. Isocitrate <=> cis-Aconitate + H2O (R01900, EC 4.2.1.3). Catalysed by aconitate hydratase: HydHO_0598.
* (S)-Malate <=> Oxaloacetate. (S)-Malate + NAD+ <=> Oxaloacetate + NADH + H+ (R00342, EC 1.1.1.37). Catalysed by malate dehydrogenase: HydHO_0597.
* ADP-glucose <=> Amylose. ADP-glucose + Amylose <=> ADP + Amylose (R02421, EC 2.4.1.21). Catalysed by starch synthase: HydHO_0004.
* Amylose <=> Starch (R02110, EC 2.4.1.18). Catalysed by 1,4-alpha-glucan branching enzyme: HydHO_0604.
* Chorismate <=> Prephenate (R01715, EC 5.4.99.5). Catalysed by chorismate mutase / prephenate dehydratase: HydHO_0127.
* Prephenate <=> Phenylpyruvate. Prephenate <=> Phenylpyruvate + H2O + CO2 (R01373, EC 4.2.1.51). Catalysed by chorismate mutase / prephenate dehydratase: HydHO_0127.
* Phenylpyruvate <=> L-Phenylalanine. L-Phenylalanine + 2-Oxoglutarate <=> Phenylpyruvate + L-Glutamate (R00694, EC 2.6.1.1, 2.6.1.9). Catalysed by aspartate aminotransferase: HydHO_0419; histidinol-phosphate aminotransferase: HydHO_1089.
* L-Arogenate <=> L-Phenylalanine. L-Arogenate <=> L-Phenylalanine + H2O + CO2 (R00691, EC 4.2.1.51). Catalysed by chorismate mutase / prephenate dehydratase: HydHO_0127.
* trans,trans-Farnesyl diphosphate <=> di-trans,poly-cis-Undecaprenyl diphosphate. trans,trans-Farnesyl diphosphate + 8 Isopentenyl diphosphate <=> di-trans,poly-cis-Undecaprenyl diphosphate + 8 Diphosphate (R06447, EC 2.5.1.31). Catalysed by undecaprenyl diphosphate synthase: HydHO_1242.
* trans,trans-Farnesyl diphosphate <=> all-trans-Octaprenyl diphosphate. trans,trans-Farnesyl diphosphate + 5 Isopentenyl diphosphate <=> all-trans-Octaprenyl diphosphate + 5 Diphosphate (R09248, EC 2.5.1.90). Catalysed by octaprenyl-diphosphate synthase: HydHO_0907.
